Mus musculus (SchroederLabWSU/ecMMU1868-TPS): Glycine, serine, alanine, and threonine metabolism
Organism: Mus musculus
74 reactions and 29 genes.

reaction | equation | compartment | EC | gene rule | PMID
AACTOOR: Aminoacetone:oxygen oxidoreductase(deaminating)(flavin-containing) | Ammonioacetone + H2O + Oxygen → Hydrogen Peroxide + Methylglyoxal + Ammonium | cytoplasm | 1.4.3.21, 1.4.3.4, 1.4.3.6 | Aoc3 | -
CHOLD: Choline dehydrogenase | Choline + NAD+ → Betaine Aldehyde + H+ + NADH | cytoplasm | 1.1.1.1 | Chdh | -
BETALDHx: Betaine-aldehyde dehydrogenase | Betaine Aldehyde + H2O + NAD+ → Glycine Betaine + 2 H+ + NADH | cytoplasm | 1.2.1.8 | Aldh7a1 | -
BETALDHx_REV: Betaine-aldehyde dehydrogenase (reversible) | Glycine Betaine + 2 H+ + NADH → Betaine Aldehyde + H2O + NAD+ | cytoplasm | 1.2.1.8 | Aldh7a1 | -
BETALDHy: Betaine-aldehyde dehydrogenase | Betaine Aldehyde + H2O + NADP+ → Glycine Betaine + 2 H+ + NADPH | cytoplasm | 1.2.1.8 | Aldh7a1 | -
BETALDHy_REV: Betaine-aldehyde dehydrogenase (reversible) | Glycine Betaine + 2 H+ + NADPH → Betaine Aldehyde + H2O + NADP+ | cytoplasm | 1.2.1.8 | Aldh7a1 | -
BHMT_EXP_1: Betaine-homocysteine S-methyltransferase | Glycine Betaine + L-Homocysteine → N,N-Dimethylglycine + L-Methionine | cytoplasm | 2.1.1.5 | Bhmt2 | -
HMR_4700_REV_EXP_1: N, N-Dimethylglycine:Electron-Transfer Flavoprotein Oxidoreductase (Demethylating) (reversible) | N,N-Dimethylglycine + H2O + NADP+ → Formaldehyde + H+ + NADPH + Sarcosine | cytoplasm | - | Pdpr | -
HMR_4700_EXP_1: N, N-Dimethylglycine:Electron-Transfer Flavoprotein Oxidoreductase (Demethylating) | Formaldehyde + H+ + NADPH + Sarcosine → N,N-Dimethylglycine + H2O + NADP+ | cytoplasm | - | Pdpr | -
HMR_4700_REV_EXP_2: N, N-Dimethylglycine:Electron-Transfer Flavoprotein Oxidoreductase (Demethylating) (reversible) | N,N-Dimethylglycine + H2O + NADP+ → Formaldehyde + H+ + NADPH + Sarcosine | cytoplasm | - | Dmgdh | -
HMR_4700_EXP_2: N, N-Dimethylglycine:Electron-Transfer Flavoprotein Oxidoreductase (Demethylating) | Formaldehyde + H+ + NADPH + Sarcosine → N,N-Dimethylglycine + H2O + NADP+ | cytoplasm | - | Dmgdh | -
BHMT_EXP_2: Betaine-homocysteine S-methyltransferase | Glycine Betaine + L-Homocysteine → N,N-Dimethylglycine + L-Methionine | cytoplasm | 2.1.1.5 | Bhmt | -
CHOLD2m: Choline dehydrogenase (FAD acceptor), mitochondrial | Choline + FAD → Betaine Aldehyde + FADH2 | mitochondrion | 1.1.99.1 | Chdh | -
BETALDHxm: Betaine-aldehyde dehydrogenase, mitochondrial | Betaine Aldehyde + H2O + NAD+ → Glycine Betaine + 2 H+ + NADH | mitochondrion | 1.2.1.8 | - | -
DMGDHm: Dimethylglycine dehydrogenase, mitochondrial | N,N-Dimethylglycine + FAD + H2O → FADH2 + Formaldehyde + Sarcosine | mitochondrion | - | Dmgdh | -
GLYCTO1_EXP_1: Glycolate oxidase | Glycolate + Oxygen → Glyoxylate + Hydrogen Peroxide | cytoplasm | 1.1.3.15 | Hao1 | -
GLYCTO1_EXP_2: Glycolate oxidase | Glycolate + Oxygen → Glyoxylate + Hydrogen Peroxide | cytoplasm | 1.1.3.15 | Hao2 | -
HSK: Homoserine kinase | ATP + L-Homoserine → ADP + H+ + O-Phosphonato-L-Homoserine | cytoplasm | 2.7.1.39 | - | -
THRS: Threonine synthase | H2O + O-Phosphonato-L-Homoserine → Orthophosphate + L-Threonine | cytoplasm | 4.2.3.1 | Thnsl1 | -
THRA: Threonine aldolase | L-Threonine → Acetaldehyde + Glycine | cytoplasm | 4.1.2.48, 4.1.2.5 | - | -
GHMT2r_REV: Glycine hydroxymethyltransferase, reversible (reversible) | Glycine + H2O + 5,10-Methylenetetrahydrofolate → L-Serine + 5,6,7,8-Tetrahydrofolate | cytoplasm | 2.1.2.1 | Shmt1 | -
GHMT2r: Glycine hydroxymethyltransferase, reversible | L-Serine + 5,6,7,8-Tetrahydrofolate → Glycine + H2O + 5,10-Methylenetetrahydrofolate | cytoplasm | 2.1.2.1 | Shmt1 | -
GNMT: Glycine N-methyltransferase | S-Adenosyl-L-Methionine + Glycine → S-Adenosyl-L-Homocysteine + H+ + Sarcosine | cytoplasm | 2.1.1.156, 2.1.1.162, 2.1.1.20 | Gnmt | -
HEXGLYc: Formation of Hexanoyl-Glycine | Glycine + Hexanoyl Coenzyme A (N-C6:0Coenzyme A) → CoA + H+ + Hexanoyl-Glycine | cytoplasm | - | Glyat | -
SUBGLYc: Formation of Suberyl-Glycine | Glycine + Suberyl Coenzyme A → CoA + H+ + Suberyl-Glycine | cytoplasm | - | Glyat | -
SERHL: L-Serine hydro-lyase | L-Serine → 2-Aminoacrylic Acid + H2O | cytoplasm | 4.3.1.17 | Sds | -
2AMACHYD: 2-Aminoacrylate hydrolysis | 2-Aminoacrylic Acid + H2O → Ammonium + Pyruvate | cytoplasm | 4.3.1.17 | Sds | -
SPTc: Serine-pyruvate aminotransferase | Pyruvate + L-Serine → L-Alanine + 3-Hydroxypyruvate | cytoplasm | 2.6.1.51 | Agxt | -
THRD_L_EXP_1: L-threonine deaminase | L-Threonine → 2-Oxobutanoate + Ammonium | cytoplasm | 4.3.1.19 | Sds | -
OBDHc: 2-Oxobutanoate dehydrogenase, cytosolic | 2-Oxobutanoate + CoA + NAD+ → CO2 + NADH + Propanoyl Coenzyme A | cytoplasm | - | - | -
THRD_L_EXP_2: L-threonine deaminase | L-Threonine → 2-Oxobutanoate + Ammonium | cytoplasm | 4.3.1.19 | Sdsl | -
PGCD: Phosphoglycerate dehydrogenase | 3-Phospho-D-Glycerate + NAD+ → 3-Phosphonatooxypyruvate + H+ + NADH | cytoplasm | 1.1.1.95 | Phgdh | -
PSERT: Phosphoserine transaminase | 3-Phosphonatooxypyruvate + L-Glutamate → 2-Oxoglutarate + O-Phospho-L-Serine | cytoplasm | 2.6.1.52 | Psat1 | -
PSP_L: Phosphoserine phosphatase (L-serine) | H2O + O-Phospho-L-Serine → Orthophosphate + L-Serine | cytoplasm | 3.1.3.3 | Psph | -
SARCOXp: Sarcosine oxidase, peroxisomal | H2O + Oxygen + Sarcosine → Formaldehyde + Glycine + Hydrogen Peroxide | peroxisome | 1.5.3.1 | Pipox | -
GLYOp: Glycine oxidase, perixosomal | Glycine + H2O + Oxygen → Glyoxylate + Hydrogen Peroxide + Ammonium | peroxisome | 1.4.3.19, 1.4.3.3 | - | -
SPTix: Serine-pyruvate aminotransferase (irreversible), peroxisomal | Pyruvate + L-Serine → L-Alanine + 3-Hydroxypyruvate | peroxisome | 2.6.1.51 | Agxt | -
ACHOMm: Acetylation of Homoserine | Acetyl Coenzyme A + L-Homoserine → Acetylhomoserine + CoA + H+ | mitochondrion | - | - | -
ALASm_EXP_1: 5 aminolevulinate synthase | Glycine + H+ + Succinyl Coenzyme A → 5-Amino-4-Oxopentanoate + CO2 + CoA | mitochondrion | 2.3.1.37 | Alas2 | -
ALASm_EXP_2: 5 aminolevulinate synthase | Glycine + H+ + Succinyl Coenzyme A → 5-Amino-4-Oxopentanoate + CO2 + CoA | mitochondrion | 2.3.1.37 | Gcat | -
ALASm_EXP_3: 5 aminolevulinate synthase | Glycine + H+ + Succinyl Coenzyme A → 5-Amino-4-Oxopentanoate + CO2 + CoA | mitochondrion | 2.3.1.37 | Alas1 | -
AOBUTDsm: L-2-amino-3-oxobutanoate decarboxylation, mitochondrial  (spontaneous) | L-2-Amino-3-Oxobutanoic Acid + H+ → Ammonioacetone + CO2 | mitochondrion | 1.1.1.381 | - | -
GCC2am: Glycine cleavage complex  lipoamide   mitochondrial | Glycine + H+ + Lipoamide → S-Aminomethyldihydrolipoamide + CO2 | mitochondrion | 1.4.4.2 | Amt and Dld and Gldc and Gcsh | -
GCC2am_REV: Glycine cleavage complex  lipoamide   mitochondrial (reversible) | S-Aminomethyldihydrolipoamide + CO2 → Glycine + H+ + Lipoamide | mitochondrion | 1.4.4.2 | Amt and Dld and Gldc and Gcsh | -
GCCam: Glycine cleavage complex  lipoylprotein   mitochondrial | Glycine + H+ + Lipoylprotein → S-Aminomethyldihydrolipoylprotein + CO2 | mitochondrion | 1.4.4.2 | Amt and Dld and Gldc and Gcsh | -
GCCam_REV: Glycine cleavage complex  lipoylprotein   mitochondrial (reversible) | S-Aminomethyldihydrolipoylprotein + CO2 → Glycine + H+ + Lipoylprotein | mitochondrion | 1.4.4.2 | Amt and Dld and Gldc and Gcsh | -
GHMT2rm_REV_EXP_1: Glycine hydroxymethyltransferase  reversible  mitochondrial (reversible) | Glycine + H2O + 5,10-Methylenetetrahydrofolate → L-Serine + 5,6,7,8-Tetrahydrofolate | mitochondrion | 2.1.2.1 | Shmt2 | -
GHMT2rm_EXP_1: Glycine hydroxymethyltransferase  reversible  mitochondrial | L-Serine + 5,6,7,8-Tetrahydrofolate → Glycine + H2O + 5,10-Methylenetetrahydrofolate | mitochondrion | 2.1.2.1 | Shmt2 | -
GHMT2rm_REV_EXP_2: Glycine hydroxymethyltransferase  reversible  mitochondrial (reversible) | Glycine + H2O + 5,10-Methylenetetrahydrofolate → L-Serine + 5,6,7,8-Tetrahydrofolate | mitochondrion | 2.1.2.1 | Shmt1 | -
GHMT2rm_EXP_2: Glycine hydroxymethyltransferase  reversible  mitochondrial | L-Serine + 5,6,7,8-Tetrahydrofolate → Glycine + H2O + 5,10-Methylenetetrahydrofolate | mitochondrion | 2.1.2.1 | Shmt1 | -
GLYACm: Acetylation of Glycine | Acetyl Coenzyme A + Glycine → Acetyl-Glycine + CoA + H+ | mitochondrion | - | - | -
GLYATm: Glycine C-acetyltransferase | Acetyl Coenzyme A + Glycine → L-2-Amino-3-Oxobutanoic Acid + CoA | mitochondrion | 2.3.1.29, 2.3.1.37 | Gcat | -
GLYATm_REV: Glycine C-acetyltransferase (reversible) | L-2-Amino-3-Oxobutanoic Acid + CoA → Acetyl Coenzyme A + Glycine | mitochondrion | 2.3.1.29, 2.3.1.37 | Gcat | -
THRACm: Acetylation of Threonine | Acetyl Coenzyme A + L-Threonine → Acetyl-Threonine + CoA + H+ | mitochondrion | - | - | -
PPIOGLYc: Formation of Propionyl-Glycine | Glycine + Propanoyl Coenzyme A → CoA + H+ + Propionyl-Glycine | mitochondrion | - | Glyat | -
PPIOGLYc_REV: Formation of Propionyl-Glycine (reversible) | CoA + H+ + Propionyl-Glycine → Glycine + Propanoyl Coenzyme A | mitochondrion | - | Glyat | -
RE2111M: Glycine N-Acyltransferase | 3-Methylbut-2-Enoyl Coenzyme A + Glycine → 3-Methylcrotonoylglycine + CoA + H+ | mitochondrion | - | Glyat | -
RE2111M_REV: Glycine N-Acyltransferase (reversible) | 3-Methylcrotonoylglycine + CoA + H+ → 3-Methylbut-2-Enoyl Coenzyme A + Glycine | mitochondrion | - | Glyat | -
RE2427M: Glycine N-Acyltransferase | Glycine + Isovaleryl Coenzyme A → Isovalerylglycine + CoA + H+ | mitochondrion | 2.3.1.13 | Glyat | -
RE2427M_REV: Glycine N-Acyltransferase (reversible) | Isovalerylglycine + CoA + H+ → Glycine + Isovaleryl Coenzyme A | mitochondrion | 2.3.1.13 | Glyat | -
RE2428M: Glycine N-Acyltransferase | 2-Methylbutanoyl Coenzyme A + Glycine → 2-Methylbutyrylglycine + CoA + H+ | mitochondrion | - | Glyat | -
RE2428M_REV: Glycine N-Acyltransferase (reversible) | 2-Methylbutyrylglycine + CoA + H+ → 2-Methylbutanoyl Coenzyme A + Glycine | mitochondrion | - | Glyat | -
RE2429M: Glycine N-Acyltransferase | Glycine + Isobutyryl Coenzyme A → Isobutyrylglycine + CoA + H+ | mitochondrion | - | Glyat | -
RE2429M_REV: Glycine N-Acyltransferase (reversible) | Isobutyrylglycine + CoA + H+ → Glycine + Isobutyryl Coenzyme A | mitochondrion | - | Glyat | -
TIGGLYc: Formation of Tiglylglycine | 2-Methylcrotonoyl Coenzyme A + Glycine → CoA + H+ + Tiglyl Glycine | mitochondrion | - | Glyat | -
TIGGLYc_REV: Formation of Tiglylglycine (reversible) | CoA + H+ + Tiglyl Glycine → 2-Methylcrotonoyl Coenzyme A + Glycine | mitochondrion | - | Glyat | -
R01465m_REV: L-threonine 3-dehydrogenase, mitochondrial (reversible) | L-2-Amino-3-Oxobutanoic Acid + H+ + NADH → NAD+ + L-Threonine | mitochondrion | 1.1.1.103 | Tdh | -
R01465m: L-threonine 3-dehydrogenase, mitochondrial | NAD+ + L-Threonine → L-2-Amino-3-Oxobutanoic Acid + H+ + NADH | mitochondrion | 1.1.1.103 | Tdh | -
GCC2bim: Glycine cleavage system  lipoamide  irreversible  mitochondrial | S-Aminomethyldihydrolipoamide + 5,6,7,8-Tetrahydrofolate → Dihydrolipoamide + 5,10-Methylenetetrahydrofolate + Ammonium | mitochondrion | 2.1.2.10 | Amt and Dld and Gldc and Gcsh | -
GCC2cm: Glycine cleavage complex  lipoamide   mitochondrial | Dihydrolipoamide + NAD+ → H+ + Lipoamide + NADH | mitochondrion | 1.8.1.4 | Amt and Dld and Gldc and Gcsh | -
GCC2cm_REV: Glycine cleavage complex  lipoamide   mitochondrial (reversible) | H+ + Lipoamide + NADH → Dihydrolipoamide + NAD+ | mitochondrion | 1.8.1.4 | Amt and Dld and Gldc and Gcsh | -
GCCbim: Glycine cleavage complex  lipoylprotein  irreversible  mitochondrial | S-Aminomethyldihydrolipoylprotein + 5,6,7,8-Tetrahydrofolate → Dihydrolipolprotein + 5,10-Methylenetetrahydrofolate + Ammonium | mitochondrion | 2.1.2.10 | Amt and Dld and Gldc and Gcsh | -
GCCcm: Glycine cleavage complex  lipoylprotein   mitochondrial | Dihydrolipolprotein + NAD+ → H+ + Lipoylprotein + NADH | mitochondrion | 1.8.1.4 | Amt and Dld and Gldc and Gcsh | -
GCCcm_REV: Glycine cleavage complex  lipoylprotein   mitochondrial (reversible) | H+ + Lipoylprotein + NADH → Dihydrolipolprotein + NAD+ | mitochondrion | 1.8.1.4 | Amt and Dld and Gldc and Gcsh | -